One subsystem of Path2Models BMID000000141047, a genome-scale metabolic model of Bifidobacterium bifidum (strain PRL2010): 3 reactions and 5 genes.
The model assigns no subsystems; reactions are grouped by the KEGG pathway of their KEGG reaction, so a group may be only a fragment of its pathway. Arrows are two-way because the pipeline did not curate directions.

reaction | equation | compartment | EC | gene rule | PMID
4-Nitrophenyl phosphate phosphohydrolase | H2O + 4-nitrophenyl phosphate ⇌ H(+) + 4-nitrophenolate + phosphate | intracellular | 3.1.3.1, 3.1.3.2, 3.1.3.41 | BBPR_1800 or MetaCyc_GHBC_1104_MONOMER | -
Benzoyl phosphate phosphohydrolase | H2O + Benzoyl phosphate ⇌ 2 H(+) + benzoate + phosphate | intracellular | 3.6.1.7 | BBPR_0281 | -
mandelate racemase | (S)-mandelate ⇌ (R)-mandelate | intracellular | 5.1.2.2 | MetaCyc_GHBC_222_MONOMER or MetaCyc_GHBC_223_MONOMER | -

Subsystem: Aminobenzoate degradation